# Aminoacyl-tRNA biosynthesis - Bacillus amyloliquefaciens CC178
KEGG pathway bamc00970
Organism: Bacillus amyloliquefaciens CC178 (Prokaryotes > Bacteria > Bacilli > Bacillus)
Projected from a reference pathway through KEGG orthologs, so not all of it need apply to this organism.
Only part of this genome's gene assignments is listed here.
Class: Genetic Information Processing > Translation

[Reactions]
- L-Tyrosine => L-Tyrosyl-tRNA(Tyr). ATP + L-Tyrosine + tRNA(Tyr) <=> AMP + Diphosphate + L-Tyrosyl-tRNA(Tyr) (R02918, EC 6.1.1.1). Catalysed by tyrosyl-tRNA synthetase: U471_27900.
- L-Alanine => L-Alanyl-tRNA. ATP + L-Alanine + tRNA(Ala) <=> AMP + Diphosphate + L-Alanyl-tRNA (R03038, EC 6.1.1.7). Catalysed by alanyl-tRNA synthetase: U471_25430.
- L-Arginine => L-Arginyl-tRNA(Arg). ATP + L-Arginine + tRNA(Arg) <=> AMP + Diphosphate + L-Arginyl-tRNA(Arg) (R03646, EC 6.1.1.19). Catalysed by arginyl-tRNA synthetase: U471_35930.
- L-Asparagine => L-Asparaginyl-tRNA(Asn). ATP + L-Asparagine + tRNA(Asn) <=> AMP + Diphosphate + L-Asparaginyl-tRNA(Asn) (R03648, EC 6.1.1.22). Catalysed by asparaginyl-tRNA synthetase: U471_21150.
- L-Asparaginyl-tRNA(Asn) => L-Aspartyl-tRNA(Asn). L-Asparaginyl-tRNA(Asn) + L-Glutamate + Orthophosphate + ADP <=> L-Aspartyl-tRNA(Asn) + L-Glutamine + ATP + H2O (R04212, EC 6.3.5.6). Catalysed by aspartyl-tRNA(Asn)/glutamyl-tRNA(Gln) amidotransferase subunit A: U471_06820; aspartyl-tRNA(Asn)/glutamyl-tRNA(Gln) amidotransferase subunit B: U471_06830; aspartyl-tRNA(Asn)/glutamyl-tRNA(Gln) amidotransferase subunit C: U471_06810.
- L-Cysteine => L-Cysteinyl-tRNA(Cys). ATP + L-Cysteine + tRNA(Cys) <=> AMP + Diphosphate + L-Cysteinyl-tRNA(Cys) (R03650, EC 6.1.1.16). Catalysed by cysteinyl-tRNA synthetase: U471_01020.
- L-Glutamate => L-Glutamyl-tRNA(Gln). ATP + L-Glutamate + tRNA(Gln) <=> AMP + Diphosphate + L-Glutamyl-tRNA(Gln) (R03651, EC 6.1.1.24). Catalysed by nondiscriminating glutamyl-tRNA synthetase: U471_00990.
- Glutaminyl-tRNA => L-Glutamyl-tRNA(Gln). Glutaminyl-tRNA + L-Glutamate + Orthophosphate + ADP <=> L-Glutamyl-tRNA(Gln) + L-Glutamine + ATP + H2O (R03905, EC 6.3.5.7). Catalysed by aspartyl-tRNA(Asn)/glutamyl-tRNA(Gln) amidotransferase subunit A: U471_06820; aspartyl-tRNA(Asn)/glutamyl-tRNA(Gln) amidotransferase subunit B: U471_06830; aspartyl-tRNA(Asn)/glutamyl-tRNA(Gln) amidotransferase subunit C: U471_06810.
- Glycine => Glycyl-tRNA(Gly). ATP + Glycine + tRNA(Gly) <=> AMP + Diphosphate + Glycyl-tRNA(Gly) (R03654, EC 6.1.1.14). Catalysed by glycyl-tRNA synthetase alpha chain: U471_24390; glycyl-tRNA synthetase beta chain: U471_24380.
- L-Histidine => L-Histidyl-tRNA(His). ATP + L-Histidine + tRNA(His) <=> AMP + Diphosphate + L-Histidyl-tRNA(His) (R03655, EC 6.1.1.21). Catalysed by histidyl-tRNA synthetase: U471_25610.
- L-Isoleucine => L-Isoleucyl-tRNA(Ile). ATP + L-Isoleucine + tRNA(Ile) <=> AMP + Diphosphate + L-Isoleucyl-tRNA(Ile) (R03656, EC 6.1.1.5). Catalysed by isoleucyl-tRNA synthetase: U471_15640.
- L-Leucine => L-Leucyl-tRNA. ATP + L-Leucine + tRNA(Leu) <=> AMP + Diphosphate + L-Leucyl-tRNA (R03657, EC 6.1.1.4). Catalysed by leucyl-tRNA synthetase: U471_28420.
- L-Lysine => L-Lysyl-tRNA. ATP + L-Lysine + tRNA(Lys) <=> AMP + Diphosphate + L-Lysyl-tRNA (R03658, EC 6.1.1.6). Catalysed by lysyl-tRNA synthetase, class II: U471_00880.
- L-Methionine => L-Methionyl-tRNA. ATP + L-Methionine + tRNA(Met) <=> AMP + Diphosphate + L-Methionyl-tRNA (R03659, EC 6.1.1.10). Catalysed by methionyl-tRNA synthetase: U471_00410.
- L-Methionyl-tRNA + 10-Formyltetrahydrofolate <=> Tetrahydrofolate + N-Formylmethionyl-tRNA (R03940, EC 2.1.2.9). Catalysed by methionyl-tRNA formyltransferase: U471_15960.
- L-Phenylalanine => L-Phenylalanyl-tRNA(Phe). ATP + L-Phenylalanine + tRNA(Phe) <=> AMP + Diphosphate + L-Phenylalanyl-tRNA(Phe) (R03660, EC 6.1.1.20). Catalysed by phenylalanyl-tRNA synthetase alpha chain: U471_26690; phenylalanyl-tRNA synthetase beta chain: U471_26680.
- L-Proline => L-Prolyl-tRNA(Pro). ATP + L-Proline + tRNA(Pro) <=> AMP + Diphosphate + L-Prolyl-tRNA(Pro) (R03661, EC 6.1.1.15). Catalysed by prolyl-tRNA synthetase: U471_16820.
- L-Serine => L-Seryl-tRNA(Ser). ATP + L-Serine + tRNA(Ser) <=> AMP + Diphosphate + L-Seryl-tRNA(Ser) (R03662, EC 6.1.1.11). Catalysed by seryl-tRNA synthetase: U471_00130.
- L-Threonine => L-Threonyl-tRNA(Thr). ATP + L-Threonine + tRNA(Thr) <=> AMP + Diphosphate + L-Threonyl-tRNA(Thr) (R03663, EC 6.1.1.3). Catalysed by threonyl-tRNA synthetase: U471_27000.
- L-Tryptophan => L-Tryptophanyl-tRNA(Trp). ATP + L-Tryptophan + tRNA(Trp) <=> AMP + Diphosphate + L-Tryptophanyl-tRNA(Trp) (R03664, EC 6.1.1.2). Catalysed by tryptophanyl-tRNA synthetase: U471_11380.
- L-Valine => L-Valyl-tRNA(Val). ATP + L-Valine + tRNA(Val) <=> AMP + Diphosphate + L-Valyl-tRNA(Val) (R03665, EC 6.1.1.9). Catalysed by valyl-tRNA synthetase: U471_26090.
- L-Aspartate => L-Aspartyl-tRNA(Asp). tRNA(Asp) + L-Aspartate + ATP <=> L-Aspartyl-tRNA(Asp) + Diphosphate + AMP (R05577, EC 6.1.1.12). Catalysed by aspartyl-tRNA synthetase: U471_25600.
- L-Glutamate => L-Glutamyl-tRNA(Glu). tRNA(Glu) + L-Glutamate + ATP <=> L-Glutamyl-tRNA(Glu) + Diphosphate + AMP (R05578, EC 6.1.1.24). Catalysed by nondiscriminating glutamyl-tRNA synthetase: U471_00990.
- L-Serine => L-Seryl-tRNA(Sec). ATP + L-Serine + tRNA(Sec) <=> AMP + Diphosphate + L-Seryl-tRNA(Sec) (R08218, EC 6.1.1.11). Catalysed by seryl-tRNA synthetase: U471_00130.

[Other genes on the map]
- U471_t00270: tRNA-Asn [K14220]
- U471_t00370: tRNA-Asp [K14221]
- U471_t00670: tRNA-Asp [K14221]
- U471_t00220: tRNA-Glu [K14224]
- U471_t00010: tRNA-Ile [K14227]
- U471_t00660: tRNA-Phe [K14231]
- U471_t00470: tRNA-Trp [K14235]
